GCA_002925905.1 (dienerlab/2026_strain_course): nicotinate degradation III
Organism: an organism or community that the file does not name
3 reactions and 4 genes.

- H+ + NADPH + 6-Hydroxynicotinate → H2O + NADP + Niacin in the cytosol. nicotinate:NADP+ 6-oxidoreductase (hydroxylating) (EC 1.17.1.5), encoded by PRDB01000002_1_287.
- Methylitaconate ⇌ Dimethylmaleic acid in the cytosol. Methylitaconate delta2-delta3-isomerase (EC 5.3.3.6), encoded by PRDB01000001_1_982 or PRDB01000026_1_45.
- H+ + NADH + 2-Formylglutarate ⇌ NAD + (S)-2-(Hydroxymethyl)glutarate in the cytosol. (S)-2-hydroxymethylglutarate:NAD+ oxidoreductase (EC 1.1.1.291), encoded by PRDB01000004_1_181.